Cardiolipin Biosynthesis CL(8:0/13:0/i-14:0/19:0) (SMP0228763)

Organism: Homo sapiens
Category: Metabolite Pathway / Metabolic

Description:
Cardiolipin (CL) is an important component of the inner mitochondrial membrane where it constitutes about 20% of the total lipid composition. It is essential for the optimal function of numerous enzymes that are involved in mitochondrial energy metabolism (Wikipedia). Cardiolipin biosynthesis occurs mainly in the mitochondria, but there also exists an alternative synthesis route for CDP-diacylglycerol that takes place in the endoplasmic reticulum. This second route may supplement this pathway. All membrane-localized enzymes are coloured dark green in the image. First, dihydroxyacetone phosphate (or glycerone phosphate) from glycolysis is used by the cytosolic enzyme glycerol-3-phosphate dehydrogenase [NAD(+)] to synthesize sn-glycerol 3-phosphate. Second, the mitochondrial outer membrane enzyme glycerol-3-phosphate acyltransferase esterifies an acyl-group to the sn-1 position of sn-glycerol 3-phosphate to form 1-acyl-sn-glycerol 3-phosphate (lysophosphatidic acid or LPA). Third, the enzyme 1-acyl-sn-glycerol-3-phosphate acyltransferase converts LPA into phosphatidic acid (PA or 1,2-diacyl-sn-glycerol 3-phosphate) by esterifying an acyl-group to the sn-2 position of the glycerol backbone. PA is then transferred to the inner mitochondrial membrane to continue cardiolipin synthesis. Fourth, magnesium-dependent phosphatidate cytidylyltransferase catalyzes the conversion of PA into CDP-diacylglycerol. Fifth, CDP-diacylglycerol--glycerol-3-phosphate 3-phosphatidyltransferase synthesizes phosphatidylglycerophosphate (PGP). Sixth, phosphatidylglycerophosphatase and protein-tyrosine phosphatase dephosphorylates PGP to form phosphatidylglycerol (PG). Last, cardiolipin synthase catalyzes the synthesis of cardiolipin by transferring a phosphatidyl group from a second CDP-diacylglycerol to PG. It requires a divalent metal cation cofactor.

Proteins:
Glycerol-3-phosphate dehydrogenase [NAD(+)], cytoplasmic (GPD1, P21695); 1-Acyl-sn-glycerol-3-phosphate acyltransferase epsilon (AGPAT5, Q9NUQ2); Phosphatidate cytidylyltransferase 2 (CDS2, O95674); CDP-diacylglycerol--glycerol-3-phosphate 3-phosphatidyltransferase, mitochondrial (PGS1, Q32NB8); Phosphatidylglycerophosphatase and protein-tyrosine phosphatase 1 (PTPMT1, Q8WUK0); Cardiolipin synthase (CRLS1, Q9UJA2); Glycerol-3-phosphate acyltransferase

Genes in the diagram:
GPAM

Metabolites:
Coenzyme A; Cytidine monophosphate; Cytidine triphosphate; Dihydroxyacetone phosphate; Glycerol 3-phosphate; Hydrogen Ion; LysoPA(8:0/0:0); NAD; NADH; Octanoyl-CoA; PA(8:0/13:0); PG(16:0/16:0); Phosphate; Pyrophosphate; Tridecanoyl-CoA; Water

Reactions among these elements:
1. Dihydroxyacetone phosphate + NADH => Glycerol 3-phosphate + NAD; catalyst: Glycerol-3-phosphate dehydrogenase [NAD(+)], cytoplasmic (GPD1)
2. Octanoyl-CoA + Glycerol 3-phosphate => Coenzyme A + LysoPA(8:0/0:0); catalyst: Glycerol-3-phosphate acyltransferase (GPAM)
3. LysoPA(8:0/0:0) + Tridecanoyl-CoA => Coenzyme A + PA(8:0/13:0); catalyst: 1-Acyl-sn-glycerol-3-phosphate acyltransferase epsilon

References:
PMID 16678169, PMID 21173190, PMID 22409430, PMID 16460752, PMID 24549054, PMID 7772607, PMID 14702039, PMID 17974005